Pathway: Cationic antimicrobial peptide (CAMP) resistance - Lactiplantibacillus plantarum B21
KEGG pathway lpb01503
Organism: Lactiplantibacillus plantarum B21 (Prokaryotes > Bacteria > Bacilli > Lactiplantibacillus)
Projected from a reference pathway through KEGG orthologs, so not all of it need apply to this organism.
Class: Human Diseases > Drug resistance: antimicrobial

Cationic antimicrobial peptides (CAMPs) play an important role in host defense against microbial infection and are key components of the innate immune response. These are found among all classes of life ranging from prokaryotes to humans. In addition to the natural peptides, thousands of synthetic variants have been produced. CAMPs weaken the integrity of the bacterial inner and outer membranes and subsequently kill bacterial cells. On the other hand, bacteria have developed a number of mechanisms against CAMPs. These resistance mechanisms include decreased affinity to CAMPs by substitution of anionic cell surface constituents with cationic molecules; biosynthesis and crosslinking of cell envelope components; external trapping mechanisms that bind or neutralize the CAMPs by direct secretion of proteins, or the release of CAMPs binding molecules from the host cell surface; membrane efflux pumps; and production of peptidases.

Interactions and regulation (reference wiring, genes placed by orthology)
- Key: -> activation, -| inhibition, => induced expression, =| repressed expression, --- binding, -+- dissociation, ..> indirect effect, -/- lost interaction, ... state change.
- SH83_08305 [dltD] --- SH83_08315 [dltB]
- SH83_05825 [dltC]/SH83_08310 [dltC] --- D-Alanine

Genes
- SH83_08245: N-acetylmuramoyl-L-alanine amidase [K01448; EC 3.5.1.28]
- SH83_00180: serine protease [K04771; EC 3.4.21.107]
- SH83_08320: alanine-phosphoribitol ligase [K03367; EC 6.1.1.13]
- SH83_08315: alanine transporter [K03739]
- SH83_05825: alanine-phosphoribitol ligase [K14188; EC 6.1.1.13]
- SH83_08310: alanine-phosphoribitol ligase [K14188; EC 6.1.1.13]
- SH83_08305: cytochrome C552 [K03740]
- SH83_02725: lysyl-tRNA synthetase [K14205; EC 2.3.2.3]
